iECO111_1330 (pascalaldo/bigg_models_data): Glycerophospholipid Metabolism (part 1 of 2)
Organism: an organism or community that the file does not name
246 reactions and 24 genes.

1. acyl-(acyl carrier protein):phosphate acyltransferase (C12:0) (ACPPAT120)
   Dodecanoyl-ACP (n-C12:0ACP) + Phosphate + H+ → Dodecanoly-phosphate (n-C12:0) + acyl carrier protein  (cytosol)
   Genes: ECO111_1371 and ECO111_1367

2. acyl-phosphate:glycerol-3-phosphate acyltransferase (C12:0) (APG3PAT120)
   Glycerol 3-phosphate + Dodecanoly-phosphate (n-C12:0) → Phosphate + H+ + 1-dodecanoyl-sn-glycerol 3-phosphate  (cytosol)
   Genes: ECO111_3882

3. 1-tetradecanoyl-sn-glycerol 3-phosphate O-acyltransferase (n-C12:0) (AGPAT120), EC 2.3.1.51
   Dodecanoyl-ACP (n-C12:0ACP) + 1-dodecanoyl-sn-glycerol 3-phosphate → 1,2-didodecanoyl-sn-glycerol 3-phosphate + acyl carrier protein  (cytosol)
   Genes: ECO111_3844

4. CDP-diacylglycerol synthetase (n-C12:0) (DASYN120), EC 2.7.7.41
   1,2-didodecanoyl-sn-glycerol 3-phosphate + H+ + CTP → Diphosphate + CDP-1,2-didodecanoylglycerol  (cytosol)
   Genes: ECO111_0176

5. CDP-Diacylglycerol pyrophostatase (n-C12:0) (CDAPPA120), EC 3.6.1.26
   H2O + CDP-1,2-didodecanoylglycerol → CMP + 1,2-didodecanoyl-sn-glycerol 3-phosphate + 2 H+  (cytosol)
   Genes: ECO111_4741

6. Phosphatidate phosphatase (n-C12:0) (PAPA120)
   H2O + 1,2-didodecanoyl-sn-glycerol 3-phosphate → Phosphate + 1,2-Diacyl-sn-glycerol (didodecanoyl, n-C12:0)  (cytosol)
   Genes: ECO111_1659

7. diacylglycerol kinase (n-C12:0) (DAGK120)
   ATP + 1,2-Diacyl-sn-glycerol (didodecanoyl, n-C12:0) → H+ + 1,2-didodecanoyl-sn-glycerol 3-phosphate + ADP  (cytosol)
   Genes: ECO111_4865

8. Phosphatidylglycerol synthase (n-C12:0) (PGSA120), EC 2.7.8.5
   Glycerol 3-phosphate + CDP-1,2-didodecanoylglycerol → CMP + H+ + Phosphatidylglycerophosphate (didodecanoyl, n-C12:0)  (cytosol)
   Genes: ECO111_2492

9. phosphatidylglycerol phosphate phosphatase (n-C14:0) (PGPP120), EC 3.1.3.27
   H2O + Phosphatidylglycerophosphate (didodecanoyl, n-C12:0) → Phosphatidylglycerol (didodecanoyl, n-C12:0) + Phosphate  (cytosol)
   Genes: ECO111_1659 or ECO111_0448

10. Lysophospholipase L2 (acyltransferase, 2-acyl-glycerophosphoethanolamine, n-C12:0) (LPLIPAL2ATE120)
   2-Acyl-sn-glycero-3-phosphoethanolamine (n-C12:0) + Phosphatidylglycerol (didodecanoyl, n-C12:0) → acyl phosphatidylglycerol (n-C12:0) + sn-Glycero-3-phosphoethanolamine  (cytosol)
   Genes: ECO111_4653

11. Glycerophosphodiester phosphodiesterase (Glycerophosphoethanolamine) (GPDDA2), EC 3.1.4.2, 3.1.4.46
   sn-Glycero-3-phosphoethanolamine + H2O → Glycerol 3-phosphate + H+ + Ethanolamine  (cytosol)
   Genes: ECO111_4257

12. acyl-phosphate:glycerol-3-phosphate acyltransferase (C14:0) (APG3PAT140)
   Tetradecanoyl-phosphate (n-C14:0) + Glycerol 3-phosphate → 1-tetradecanoyl-sn-glycerol 3-phosphate + Phosphate + H+  (cytosol)
   Genes: ECO111_3882

13. 1-tetradecanoyl-sn-glycerol 3-phosphate O-acyltransferase (n-C14:0) (AGPAT140), EC 2.3.1.51
   Myristoyl-ACP (n-C14:0ACP) + 1-tetradecanoyl-sn-glycerol 3-phosphate → 1,2-ditetradecanoyl-sn-glycerol 3-phosphate + acyl carrier protein  (cytosol)
   Genes: ECO111_3844

14. CDP-diacylglycerol synthetase (n-C14:0) (DASYN140), EC 2.7.7.41
   H+ + 1,2-ditetradecanoyl-sn-glycerol 3-phosphate + CTP → Diphosphate + CDP-1,2-ditetradecanoylglycerol  (cytosol)
   Genes: ECO111_0176

15. CDP-Diacylglycerol pyrophostatase (n-C14:0) (CDAPPA140), EC 3.6.1.26
   CDP-1,2-ditetradecanoylglycerol + H2O → CMP + 2 H+ + 1,2-ditetradecanoyl-sn-glycerol 3-phosphate  (cytosol)
   Genes: ECO111_4741

16. Phosphatidate phosphatase (n-C14:0) (PAPA140)
   H2O + 1,2-ditetradecanoyl-sn-glycerol 3-phosphate → Phosphate + 1,2-Diacyl-sn-glycerol (ditetradecanoyl, n-C14:0)  (cytosol)
   Genes: ECO111_1659

17. diacylglycerol kinase (n-C14:0) (DAGK140)
   ATP + 1,2-Diacyl-sn-glycerol (ditetradecanoyl, n-C14:0) → H+ + 1,2-ditetradecanoyl-sn-glycerol 3-phosphate + ADP  (cytosol)
   Genes: ECO111_4865

18. Phosphatidylglycerol synthase (n-C14:0) (PGSA140)
   Glycerol 3-phosphate + CDP-1,2-ditetradecanoylglycerol → CMP + H+ + Phosphatidylglycerophosphate (ditetradecanoyl, n-C14:0)  (cytosol)
   Genes: ECO111_2492

19. phosphatidylglycerol phosphate phosphatase (n-C14:0) (PGPP140)
   H2O + Phosphatidylglycerophosphate (ditetradecanoyl, n-C14:0) → Phosphate + Phosphatidylglycerol (ditetradecanoyl, n-C14:0)  (cytosol)
   Genes: ECO111_1659 or ECO111_0448

20. Lysophospholipase L2 (acyltransferase, 2-acyl-glycerophosphoethanolamine, n-C14:0) (LPLIPAL2ATE140)
   2-Acyl-sn-glycero-3-phosphoethanolamine (n-C14:0) + Phosphatidylglycerol (ditetradecanoyl, n-C14:0) → sn-Glycero-3-phosphoethanolamine + acyl phosphatidylglycerol (n-C14:0)  (cytosol)
   Genes: ECO111_4653

21. Lysophospholipase L2 (acyltransferase, 2-acyl-glycerophosphoglycerol, n-C14:0) (LPLIPAL2ATG140)
   Phosphatidylglycerol (ditetradecanoyl, n-C14:0) + 2-Acyl-sn-glycero-3-phosphoglycerol (n-C14:0) → Glycerophosphoglycerol + acyl phosphatidylglycerol (n-C14:0)  (cytosol)
   Genes: ECO111_4653

22. Glycerophosphodiester phosphodiesterase (Glycerophosphoglycerol) (GPDDA4), EC 3.1.4.46
   Glycerophosphoglycerol + H2O → Glycerol + Glycerol 3-phosphate + H+  (cytosol)
   Genes: ECO111_4257

23. acyl-phosphate:glycerol-3-phosphate acyltransferase (C14:1) (APG3PAT141)
   Glycerol 3-phosphate + Tetradecanoyl-phosphate (n-C14:1) → 1-tetradec-7-enoyl-sn-glycerol 3-phosphate + Phosphate + H+  (cytosol)
   Genes: ECO111_3882

24. 1-tetradec-7-enoyl-sn-glycerol 3-phosphate O-acyltransferase (n-C14:1) (AGPAT141), EC 2.3.1.51
   1-tetradec-7-enoyl-sn-glycerol 3-phosphate + cis-tetradec-7-enoyl-[acyl-carrier protein] (n-C14:1) → 1,2-ditetradec-7-enoyl-sn-glycerol 3-phosphate + acyl carrier protein  (cytosol)
   Genes: ECO111_3844

25. CDP-diacylglycerol synthetase (n-C14:1) (DASYN141), EC 2.7.7.41
   H+ + 1,2-ditetradec-7-enoyl-sn-glycerol 3-phosphate + CTP → Diphosphate + CDP-1,2-ditetradec-7-enoylglycerol  (cytosol)
   Genes: ECO111_0176

26. CDP-Diacylglycerol pyrophostatase (n-C14:1) (CDAPPA141), EC 3.6.1.26
   H2O + CDP-1,2-ditetradec-7-enoylglycerol → CMP + 2 H+ + 1,2-ditetradec-7-enoyl-sn-glycerol 3-phosphate  (cytosol)
   Genes: ECO111_4741

27. Phosphatidate phosphatase (n-C14:1) (PAPA141)
   H2O + 1,2-ditetradec-7-enoyl-sn-glycerol 3-phosphate → Phosphate + 1,2-Diacyl-sn-glycerol (ditetradec-7-enoyl, n-C14:1)  (cytosol)
   Genes: ECO111_1659

28. diacylglycerol kinase (n-C14:1) (DAGK141)
   ATP + 1,2-Diacyl-sn-glycerol (ditetradec-7-enoyl, n-C14:1) → H+ + 1,2-ditetradec-7-enoyl-sn-glycerol 3-phosphate + ADP  (cytosol)
   Genes: ECO111_4865

29. Phosphatidylglycerol synthase (n-C14:1) (PGSA141)
   Glycerol 3-phosphate + CDP-1,2-ditetradec-7-enoylglycerol → CMP + H+ + Phosphatidylglycerophosphate (ditetradec-7-enoyl, n-C14:1)  (cytosol)
   Genes: ECO111_2492

30. phosphatidylglycerol phosphate phosphatase (n-C14:1) (PGPP141)
   H2O + Phosphatidylglycerophosphate (ditetradec-7-enoyl, n-C14:1) → Phosphatidylglycerol (ditetradec-7-enoyl, n-C14:1) + Phosphate  (cytosol)
   Genes: ECO111_1659 or ECO111_0448

31. Lysophospholipase L2 (acyltransferase, 2-acyl-glycerophosphoethanolamine, n-C14:1) (LPLIPAL2ATE141)
   Phosphatidylglycerol (ditetradec-7-enoyl, n-C14:1) + 2-Acyl-sn-glycero-3-phosphoethanolamine (n-C14:1) → acyl phosphatidylglycerol (n-C14:1) + sn-Glycero-3-phosphoethanolamine  (cytosol)
   Genes: ECO111_4653

32. Lysophospholipase L2 (acyltransferase, 2-acyl-glycerophosphoglycerol, n-C14:1) (LPLIPAL2ATG141)
   Phosphatidylglycerol (ditetradec-7-enoyl, n-C14:1) + 2-Acyl-sn-glycero-3-phosphoglycerol (n-C14:1) → acyl phosphatidylglycerol (n-C14:1) + Glycerophosphoglycerol  (cytosol)
   Genes: ECO111_4653

33. Phosphatidylserine syntase (n-C14:1) (PSSA141)
   L-Serine + CDP-1,2-ditetradec-7-enoylglycerol → phosphatidylserine (ditetradec-7-enoyl, n-C14:1) + CMP + H+  (cytosol)
   Genes: ECO111_3311

34. Phosphatidylserine decarboxylase (n-C14:1) (PSD141)
   H+ + phosphatidylserine (ditetradec-7-enoyl, n-C14:1) → CO2 + phosphatidylethanolamine (ditetradec-7-enoyl, n-C14:1)  (cytosol)
   Genes: ECO111_5051

35. acyl-phosphate:glycerol-3-phosphate acyltransferase (C16:0) (APG3PAT160)
   Hexadecanoyl-phosphate (n-C16:0) + Glycerol 3-phosphate → Phosphate + 1-hexadecanoyl-sn-glycerol 3-phosphate + H+  (cytosol)
   Genes: ECO111_3882

36. 1-hexadecanoyl-sn-glycerol 3-phosphate O-acyltransferase (n-C16:0) (AGPAT160), EC 2.3.1.51
   Palmitoyl-ACP (n-C16:0ACP) + 1-hexadecanoyl-sn-glycerol 3-phosphate → 1,2-dihexadecanoyl-sn-glycerol 3-phosphate + acyl carrier protein  (cytosol)
   Genes: ECO111_3844

37. CDP-diacylglycerol synthetase (n-C16:0) (DASYN160), EC 2.7.7.41
   1,2-dihexadecanoyl-sn-glycerol 3-phosphate + CTP + H+ → Diphosphate + CDP-1,2-dihexadecanoylglycerol  (cytosol)
   Genes: ECO111_0176

38. CDP-Diacylglycerol pyrophostatase (n-C16:0) (CDAPPA160), EC 3.6.1.26
   H2O + CDP-1,2-dihexadecanoylglycerol → CMP + 1,2-dihexadecanoyl-sn-glycerol 3-phosphate + 2 H+  (cytosol)
   Genes: ECO111_4741

39. Phosphatidate phosphatase (n-C16:0) (PAPA160), EC 3.1.3.4
   H2O + 1,2-dihexadecanoyl-sn-glycerol 3-phosphate → Phosphate + 1,2-Diacyl-sn-glycerol (dihexadecanoyl, n-C16:0)  (cytosol)
   Genes: ECO111_1659

40. diacylglycerol kinase (n-C16:0) (DAGK160), EC 2.7.1.107
   ATP + 1,2-Diacyl-sn-glycerol (dihexadecanoyl, n-C16:0) → 1,2-dihexadecanoyl-sn-glycerol 3-phosphate + H+ + ADP  (cytosol)
   Genes: ECO111_4865

41. Phosphatidylglycerol synthase (n-C16:0) (PGSA160), EC 2.7.8.5
   Glycerol 3-phosphate + CDP-1,2-dihexadecanoylglycerol → CMP + H+ + Phosphatidylglycerophosphate (dihexadecanoyl, n-C16:0)  (cytosol)
   Genes: ECO111_2492

42. phosphatidylglycerol phosphate phosphatase (n-C16:0) (PGPP160), EC 3.1.3.27
   H2O + Phosphatidylglycerophosphate (dihexadecanoyl, n-C16:0) → Phosphate + Phosphatidylglycerol (dihexadecanoyl, n-C16:0)  (cytosol)
   Genes: ECO111_0448 or ECO111_1659

43. Lysophospholipase L2 (acyltransferase, 2-acyl-glycerophosphoethanolamine, n-C16:0) (LPLIPAL2ATE160)
   2-Acyl-sn-glycero-3-phosphoethanolamine (n-C16:0) + Phosphatidylglycerol (dihexadecanoyl, n-C16:0) → sn-Glycero-3-phosphoethanolamine + acyl phosphatidylglycerol (n-C16:0)  (cytosol)
   Genes: ECO111_4653

44. Lysophospholipase L2 (acyltransferase, 2-acyl-glycerophosphoglycerol, n-C16:0) (LPLIPAL2ATG160)
   Phosphatidylglycerol (dihexadecanoyl, n-C16:0) + 2-Acyl-sn-glycero-3-phosphoglycerol (n-C16:0) → Glycerophosphoglycerol + acyl phosphatidylglycerol (n-C16:0)  (cytosol)
   Genes: ECO111_4653

45. Phosphatidylserine syntase (n-C16:0) (PSSA160), EC 2.7.8.8
   L-Serine + CDP-1,2-dihexadecanoylglycerol → CMP + H+ + phosphatidylserine (dihexadecanoyl, n-C16:0)  (cytosol)
   Genes: ECO111_3311

46. Phosphatidylserine decarboxylase (n-C16:0) (PSD160), EC 4.1.1.65
   H+ + phosphatidylserine (dihexadecanoyl, n-C16:0) → phosphatidylethanolamine (dihexadecanoyl, n-C16:0) + CO2  (cytosol)
   Genes: ECO111_5051

47. acyl-phosphate:glycerol-3-phosphate acyltransferase (C16:1) (APG3PAT161)
   Hexadecanoyl-phosphate (n-C16:1) + Glycerol 3-phosphate → 1-hexadec-9-enoyl-sn-glycerol 3-phosphate + Phosphate + H+  (cytosol)
   Genes: ECO111_3882

48. 1-hexadec-7-enoyl-sn-glycerol 3-phosphate O-acyltransferase (n-C16:1) (AGPAT161), EC 2.3.1.51
   cis-hexadec-9-enoyl-[acyl-carrier protein] (n-C16:1) + 1-hexadec-9-enoyl-sn-glycerol 3-phosphate → 1,2-dihexadec-9-enoyl-sn-glycerol 3-phosphate + acyl carrier protein  (cytosol)
   Genes: ECO111_3844

49. CDP-diacylglycerol synthetase (n-C16:1) (DASYN161), EC 2.7.7.41
   1,2-dihexadec-9-enoyl-sn-glycerol 3-phosphate + H+ + CTP → CDP-1,2-dihexadec-9-enoylglycerol + Diphosphate  (cytosol)
   Genes: ECO111_0176

50. CDP-Diacylglycerol pyrophostatase (n-C16:1) (CDAPPA161), EC 3.6.1.26
   CDP-1,2-dihexadec-9-enoylglycerol + H2O → 1,2-dihexadec-9-enoyl-sn-glycerol 3-phosphate + CMP + 2 H+  (cytosol)
   Genes: ECO111_4741

51. Phosphatidate phosphatase (n-C16:1) (PAPA161)
   H2O + 1,2-dihexadec-9-enoyl-sn-glycerol 3-phosphate → Phosphate + 1,2-Diacyl-sn-glycerol (dihexadec-9-enoyl, n-C16:1)  (cytosol)
   Genes: ECO111_1659

52. diacylglycerol kinase (n-C16:1) (DAGK161)
   ATP + 1,2-Diacyl-sn-glycerol (dihexadec-9-enoyl, n-C16:1) → 1,2-dihexadec-9-enoyl-sn-glycerol 3-phosphate + H+ + ADP  (cytosol)
   Genes: ECO111_4865

53. Phosphatidylglycerol synthase (n-C16:1) (PGSA161), EC 2.7.8.5
   CDP-1,2-dihexadec-9-enoylglycerol + Glycerol 3-phosphate → Phosphatidylglycerophosphate (dihexadec-9-enoyl, n-C16:1) + CMP + H+  (cytosol)
   Genes: ECO111_2492

54. phosphatidylglycerol phosphate phosphatase (n-C16:1) (PGPP161), EC 3.1.3.27
   Phosphatidylglycerophosphate (dihexadec-9-enoyl, n-C16:1) + H2O → Phosphate + Phosphatidylglycerol (dihexadec-9-enoyl, n-C16:1)  (cytosol)
   Genes: ECO111_1659 or ECO111_0448

55. cyclopropane fatty acid synthase (Phosphatidylglycerol, n-C16:0) (CFAS160G), EC 2.1.1.79
   2 S-Adenosyl-L-methionine + Phosphatidylglycerol (dihexadec-9-enoyl, n-C16:1) → cyclopropane phosphatidylglycerol (dihexadec-9,10-cyclo-anoyl, n-C16:0 cyclo) + 2 S-Adenosyl-L-homocysteine + 2 H+  (cytosol)
   Genes: ECO111_2132

56. Lysophospholipase L2 (acyltransferase, 2-acyl-glycerophosphoethanolamine, n-C16:1) (LPLIPAL2ATE161)
   2-Acyl-sn-glycero-3-phosphoethanolamine (n-C16:1) + Phosphatidylglycerol (dihexadec-9-enoyl, n-C16:1) → acyl phosphatidylglycerol (n-C16:1) + sn-Glycero-3-phosphoethanolamine  (cytosol)
   Genes: ECO111_4653

57. Lysophospholipase L2 (acyltransferase, 2-acyl-glycerophosphoglycerol, n-C16:1) (LPLIPAL2ATG161)
   2-Acyl-sn-glycero-3-phosphoglycerol (n-C16:1) + Phosphatidylglycerol (dihexadec-9-enoyl, n-C16:1) → Glycerophosphoglycerol + acyl phosphatidylglycerol (n-C16:1)  (cytosol)
   Genes: ECO111_4653

58. Phosphatidylserine syntase (n-C16:1) (PSSA161), EC 2.7.8.8
   CDP-1,2-dihexadec-9-enoylglycerol + L-Serine → CMP + H+ + phosphatidylserine (dihexadec-9-enoyl, n-C16:1)  (cytosol)
   Genes: ECO111_3311

59. Phosphatidylserine decarboxylase (n-C16:1) (PSD161), EC 4.1.1.65
   phosphatidylserine (dihexadec-9-enoyl, n-C16:1) + H+ → CO2 + phosphatidylethanolamine (dihexadec-9enoyl, n-C16:1)  (cytosol)
   Genes: ECO111_5051

60. cyclopropane fatty acid synthase (Phosphatidylethanolamine, n-C16:0) (CFAS160E), EC 2.1.1.79
   2 S-Adenosyl-L-methionine + phosphatidylethanolamine (dihexadec-9enoyl, n-C16:1) → 2 S-Adenosyl-L-homocysteine + 2 H+ + cyclopropane phosphatidylethanolamine (dihexadec-9,10-cyclo-anoyl, n-C16:0 cyclo)  (cytosol)
   Genes: ECO111_2132

61. acyl-phosphate:glycerol-3-phosphate acyltransferase (C18:0) (APG3PAT180)
   Octadecanoyl-phosphate (n-C18:0) + Glycerol 3-phosphate → 1-octadecanoyl-sn-glycerol 3-phosphate + Phosphate + H+  (cytosol)
   Genes: ECO111_3882

62. 1-octadecanoyl-sn-glycerol 3-phosphate O-acyltransferase (n-C18:0) (AGPAT180), EC 2.3.1.51
   1-octadecanoyl-sn-glycerol 3-phosphate + Octadecanoyl-ACP (n-C18:0ACP) → 1,2-dioctadecanoyl-sn-glycerol 3-phosphate + acyl carrier protein  (cytosol)
   Genes: ECO111_3844

63. CDP-diacylglycerol synthetase (n-C18:0) (DASYN180), EC 2.7.7.41
   H+ + 1,2-dioctadecanoyl-sn-glycerol 3-phosphate + CTP → CDP-1,2-dioctadecanoylglycerol + Diphosphate  (cytosol)
   Genes: ECO111_0176

64. CDP-Diacylglycerol pyrophostatase (n-C18:0) (CDAPPA180), EC 3.6.1.26
   H2O + CDP-1,2-dioctadecanoylglycerol → CMP + 2 H+ + 1,2-dioctadecanoyl-sn-glycerol 3-phosphate  (cytosol)
   Genes: ECO111_4741

65. Phosphatidate phosphatase (n-C18:0) (PAPA180)
   H2O + 1,2-dioctadecanoyl-sn-glycerol 3-phosphate → 1,2-Diacyl-sn-glycerol (dioctadecanoyl, n-C18:0) + Phosphate  (cytosol)
   Genes: ECO111_1659

66. diacylglycerol kinase (n-C18:0) (DAGK180)
   ATP + 1,2-Diacyl-sn-glycerol (dioctadecanoyl, n-C18:0) → H+ + 1,2-dioctadecanoyl-sn-glycerol 3-phosphate + ADP  (cytosol)
   Genes: ECO111_4865

67. Phosphatidylglycerol synthase (n-C18:0) (PGSA180), EC 2.7.8.5
   Glycerol 3-phosphate + CDP-1,2-dioctadecanoylglycerol → CMP + H+ + Phosphatidylglycerophosphate (dioctadecanoyl, n-C18:0)  (cytosol)
   Genes: ECO111_2492

68. phosphatidylglycerol phosphate phosphatase (n-C18:0) (PGPP180), EC 3.1.3.27
   H2O + Phosphatidylglycerophosphate (dioctadecanoyl, n-C18:0) → Phosphate + Phosphatidylglycerol (dioctadecanoyl, n-C18:0)  (cytosol)
   Genes: ECO111_0448 or ECO111_1659

69. Lysophospholipase L2 (acyltransferase, 2-acyl-glycerophosphoethanolamine, n-C18:0) (LPLIPAL2ATE180)
   Phosphatidylglycerol (dioctadecanoyl, n-C18:0) + 2-Acyl-sn-glycero-3-phosphoethanolamine (n-C18:0) → sn-Glycero-3-phosphoethanolamine + acyl phosphatidylglycerol (n-C18:0)  (cytosol)
   Genes: ECO111_4653

70. Lysophospholipase L2 (acyltransferase, 2-acyl-glycerophosphoglycerol, n-C18:0) (LPLIPAL2ATG180)
   Phosphatidylglycerol (dioctadecanoyl, n-C18:0) + 2-Acyl-sn-glycero-3-phosphoglycerol (n-C18:0) → Glycerophosphoglycerol + acyl phosphatidylglycerol (n-C18:0)  (cytosol)
   Genes: ECO111_4653

71. Phosphatidylserine syntase (n-C18:0) (PSSA180), EC 2.7.8.8
   CDP-1,2-dioctadecanoylglycerol + L-Serine → CMP + phosphatidylserine (dioctadecanoyl, n-C18:0) + H+  (cytosol)
   Genes: ECO111_3311

72. Phosphatidylserine decarboxylase (n-C18:0) (PSD180), EC 4.1.1.65
   phosphatidylserine (dioctadecanoyl, n-C18:0) + H+ → phosphatidylethanolamine (dioctadecanoyl, n-C18:0) + CO2  (cytosol)
   Genes: ECO111_5051

73. acyl-phosphate:glycerol-3-phosphate acyltransferase (C18:1) (APG3PAT181)
   Octadecanoyl-phosphate (n-C18:1) + Glycerol 3-phosphate → 1-octadec-11-enoyl-sn-glycerol 3-phosphate + Phosphate + H+  (cytosol)
   Genes: ECO111_3882

74. 1-octadec-7-enoyl-sn-glycerol 3-phosphate O-acyltransferase (n-C18:1) (AGPAT181), EC 2.3.1.51
   1-octadec-11-enoyl-sn-glycerol 3-phosphate + cis-octadec-11-enoyl-[acyl-carrier protein] (n-C18:1) → acyl carrier protein + 1,2-dioctadec-11-enoyl-sn-glycerol 3-phosphate  (cytosol)
   Genes: ECO111_3844

75. CDP-diacylglycerol synthetase (n-C18:1) (DASYN181), EC 2.7.7.41
   H+ + CTP + 1,2-dioctadec-11-enoyl-sn-glycerol 3-phosphate → CDP-1,2-dioctadec-11-enoylglycerol + Diphosphate  (cytosol)
   Genes: ECO111_0176

76. CDP-Diacylglycerol pyrophostatase (n-C18:1) (CDAPPA181), EC 3.6.1.26
   CDP-1,2-dioctadec-11-enoylglycerol + H2O → CMP + 2 H+ + 1,2-dioctadec-11-enoyl-sn-glycerol 3-phosphate  (cytosol)
   Genes: ECO111_4741

77. Phosphatidate phosphatase (n-C18:1) (PAPA181)
   H2O + 1,2-dioctadec-11-enoyl-sn-glycerol 3-phosphate → Phosphate + 1,2-Diacyl-sn-glycerol (dioctadec-11-enoyl, n-C18:1)  (cytosol)
   Genes: ECO111_1659

78. diacylglycerol kinase (n-C18:1) (DAGK181)
   ATP + 1,2-Diacyl-sn-glycerol (dioctadec-11-enoyl, n-C18:1) → H+ + ADP + 1,2-dioctadec-11-enoyl-sn-glycerol 3-phosphate  (cytosol)
   Genes: ECO111_4865

79. Phosphatidylglycerol synthase (n-C18:1) (PGSA181), EC 2.7.8.5
   Glycerol 3-phosphate + CDP-1,2-dioctadec-11-enoylglycerol → CMP + Phosphatidylglycerophosphate (dioctadec-11-enoyl, n-C18:1) + H+  (cytosol)
   Genes: ECO111_2492

80. phosphatidylglycerol phosphate phosphatase (n-C18:1) (PGPP181), EC 3.1.3.27
   H2O + Phosphatidylglycerophosphate (dioctadec-11-enoyl, n-C18:1) → Phosphate + Phosphatidylglycerol (dioctadec-11-enoyl, n-C18:1)  (cytosol)
   Genes: ECO111_1659 or ECO111_0448

81. cyclopropane fatty acid synthase (Phosphatidylglycerol, n-C18:0) (CFAS180G), EC 2.1.1.79
   2 S-Adenosyl-L-methionine + Phosphatidylglycerol (dioctadec-11-enoyl, n-C18:1) → 2 H+ + 2 S-Adenosyl-L-homocysteine + cyclopropane phosphatidylglycerol (dioctadec-11,12-cyclo-anoyl, n-C18:0 cyclo)  (cytosol)
   Genes: ECO111_2132

82. Lysophospholipase L2 (acyltransferase, 2-acyl-glycerophosphoethanolamine, n-C18:1) (LPLIPAL2ATE181)
   Phosphatidylglycerol (dioctadec-11-enoyl, n-C18:1) + 2-Acyl-sn-glycero-3-phosphoethanolamine (n-C18:1) → sn-Glycero-3-phosphoethanolamine + acyl phosphatidylglycerol (n-C18:1)  (cytosol)
   Genes: ECO111_4653

83. Lysophospholipase L2 (acyltransferase, 2-acyl-glycerophosphoglycerol, n-C18:1) (LPLIPAL2ATG181)
   2-Acyl-sn-glycero-3-phosphoglycerol (n-C18:1) + Phosphatidylglycerol (dioctadec-11-enoyl, n-C18:1) → Glycerophosphoglycerol + acyl phosphatidylglycerol (n-C18:1)  (cytosol)
   Genes: ECO111_4653

84. Phosphatidylserine syntase (n-C18:1) (PSSA181), EC 2.7.8.8
   CDP-1,2-dioctadec-11-enoylglycerol + L-Serine → CMP + phosphatidylserine (dioctadec-11-enoyl, n-C18:1) + H+  (cytosol)
   Genes: ECO111_3311

85. Phosphatidylserine decarboxylase (n-C18:1) (PSD181), EC 4.1.1.65
   phosphatidylserine (dioctadec-11-enoyl, n-C18:1) + H+ → phosphatidylethanolamine (dioctadec-11-enoyl, n-C18:1) + CO2  (cytosol)
   Genes: ECO111_5051

86. cyclopropane fatty acid synthase (Phosphatidylethanolamine, n-C18:0) (CFAS180E), EC 2.1.1.79
   phosphatidylethanolamine (dioctadec-11-enoyl, n-C18:1) + 2 S-Adenosyl-L-methionine → 2 S-Adenosyl-L-homocysteine + 2 H+ + cyclopropane phosphatidylethanolamine (dioctadec-11,12-cyclo-anoyl, n-C18:0 cyclo)  (cytosol)
   Genes: ECO111_2132

87. glycerol-3-phosphate acyltransferase (C12:0) (G3PAT120), EC 2.3.1.15
   Dodecanoyl-ACP (n-C12:0ACP) + Glycerol 3-phosphate → acyl carrier protein + 1-dodecanoyl-sn-glycerol 3-phosphate  (cytosol)
   Genes: ECO111_1371 and ECO111_4864

88. glycerol-3-phosphate acyltransferase (C14:0) (G3PAT140), EC 2.3.1.15
   Myristoyl-ACP (n-C14:0ACP) + Glycerol 3-phosphate → 1-tetradecanoyl-sn-glycerol 3-phosphate + acyl carrier protein  (cytosol)
   Genes: ECO111_1371 and ECO111_4864

89. glycerol-3-phosphate acyltransferase (C14:1) (G3PAT141), EC 2.3.1.15
   Glycerol 3-phosphate + cis-tetradec-7-enoyl-[acyl-carrier protein] (n-C14:1) → 1-tetradec-7-enoyl-sn-glycerol 3-phosphate + acyl carrier protein  (cytosol)
   Genes: ECO111_1371 and ECO111_4864

90. glycerol-3-phosphate acyltransferase (C16:0) (G3PAT160), EC 2.3.1.15
   Palmitoyl-ACP (n-C16:0ACP) + Glycerol 3-phosphate → 1-hexadecanoyl-sn-glycerol 3-phosphate + acyl carrier protein  (cytosol)
   Genes: ECO111_1371 and ECO111_4864

91. glycerol-3-phosphate acyltransferase (C16:1) (G3PAT161), EC 2.3.1.15
   cis-hexadec-9-enoyl-[acyl-carrier protein] (n-C16:1) + Glycerol 3-phosphate → 1-hexadec-9-enoyl-sn-glycerol 3-phosphate + acyl carrier protein  (cytosol)
   Genes: ECO111_1371 and ECO111_4864

92. glycerol-3-phosphate acyltransferase (C18:0) (G3PAT180), EC 2.3.1.15
   Glycerol 3-phosphate + Octadecanoyl-ACP (n-C18:0ACP) → 1-octadecanoyl-sn-glycerol 3-phosphate + acyl carrier protein  (cytosol)
   Genes: ECO111_1371 and ECO111_4864

93. glycerol-3-phosphate acyltransferase (C18:1) (G3PAT181), EC 2.3.1.15
   Glycerol 3-phosphate + cis-octadec-11-enoyl-[acyl-carrier protein] (n-C18:1) → 1-octadec-11-enoyl-sn-glycerol 3-phosphate + acyl carrier protein  (cytosol)
   Genes: ECO111_1371 and ECO111_4864

94. Phosphatidylserine syntase (n-C14:0) (PSSA140)
   CDP-1,2-ditetradecanoylglycerol + L-Serine → CMP + H+ + phosphatidylserine (ditetradecanoyl, n-C14:0)  (cytosol)
   Genes: ECO111_3311

95. Phosphatidylserine decarboxylase (n-C14:0) (PSD140)
   H+ + phosphatidylserine (ditetradecanoyl, n-C14:0) → CO2 + phosphatidylethanolamine (ditetradecanoyl, n-C14:0)  (cytosol)
   Genes: ECO111_5051

96. Lysophospholipase L2 (acyltransferase, 2-acyl-glycerophosphoglycerol, n-C12:0) (LPLIPAL2ATG120)
   2-Acyl-sn-glycero-3-phosphoglycerol (n-C12:0) + Phosphatidylglycerol (didodecanoyl, n-C12:0) → Glycerophosphoglycerol + acyl phosphatidylglycerol (n-C12:0)  (cytosol)
   Genes: ECO111_4653

97. Phosphatidylserine syntase (n-C12:0) (PSSA120), EC 2.7.8.8
   L-Serine + CDP-1,2-didodecanoylglycerol → CMP + H+ + phosphatidylserine (didodecanoyl, n-C12:0)  (cytosol)
   Genes: ECO111_3311

98. Phosphatidylserine decarboxylase (n-C12:0) (PSD120), EC 4.1.1.65
   H+ + phosphatidylserine (didodecanoyl, n-C12:0) → CO2 + phosphatidylethanolamine (didodecanoyl, n-C12:0)  (cytosol)
   Genes: ECO111_5051

99. acylphosphatase (C12:0) (APH120)
   H2O + Dodecanoly-phosphate (n-C12:0) → Phosphate + 2 H+ + Dodecanoate (n-C12:0)  (cytosol)
   Genes: ECO111_1036

100. 2-acyl-glycerophospho-ethanolamine acyltransferase (n-C12:0) (2AGPEAT120)
   ATP + 2-Acyl-sn-glycero-3-phosphoethanolamine (n-C12:0) + Dodecanoate (n-C12:0) → AMP + phosphatidylethanolamine (didodecanoyl, n-C12:0) + Diphosphate  (cytosol)
   Genes: ECO111_3565

101. 2-acyl-glycerophospho-glycerol acyltransferase (n-C12:0) (2AGPGAT120)
   2-Acyl-sn-glycero-3-phosphoglycerol (n-C12:0) + ATP + Dodecanoate (n-C12:0) → Phosphatidylglycerol (didodecanoyl, n-C12:0) + AMP + Diphosphate  (cytosol)
   Genes: ECO111_3565

102. acyl-(acyl carrier protein):phosphate acyltransferase (C14:0) (ACPPAT140)
   Myristoyl-ACP (n-C14:0ACP) + Phosphate + H+ → Tetradecanoyl-phosphate (n-C14:0) + acyl carrier protein  (cytosol)
   Genes: ECO111_1371 and ECO111_1367

103. acylphosphatase (C14:0) (APH140)
   Tetradecanoyl-phosphate (n-C14:0) + H2O → Phosphate + tetradecanoate (n-C14:0) + 2 H+  (cytosol)
   Genes: ECO111_1036

104. 2-acyl-glycerophospho-ethanolamine acyltransferase (n-C14:0) (2AGPEAT140)
   ATP + 2-Acyl-sn-glycero-3-phosphoethanolamine (n-C14:0) + tetradecanoate (n-C14:0) → AMP + Diphosphate + phosphatidylethanolamine (ditetradecanoyl, n-C14:0)  (cytosol)
   Genes: ECO111_3565

105. 2-acyl-glycerophospho-glycerol acyltransferase (n-C14:0) (2AGPGAT140)
   ATP + 2-Acyl-sn-glycero-3-phosphoglycerol (n-C14:0) + tetradecanoate (n-C14:0) → Phosphatidylglycerol (ditetradecanoyl, n-C14:0) + AMP + Diphosphate  (cytosol)
   Genes: ECO111_3565

106. acyl-(acyl carrier protein):phosphate acyltransferase (C14:1) (ACPPAT141)
   cis-tetradec-7-enoyl-[acyl-carrier protein] (n-C14:1) + Phosphate + H+ → Tetradecanoyl-phosphate (n-C14:1) + acyl carrier protein  (cytosol)
   Genes: ECO111_1371 and ECO111_1367

107. acylphosphatase (C14:1) (APH141)
   H2O + Tetradecanoyl-phosphate (n-C14:1) → Phosphate + tetradecenoate (n-C14:1) + 2 H+  (cytosol)
   Genes: ECO111_1036

108. 2-acyl-glycerophospho-ethanolamine acyltransferase (n-C14:1) (2AGPEAT141)
   ATP + tetradecenoate (n-C14:1) + 2-Acyl-sn-glycero-3-phosphoethanolamine (n-C14:1) → phosphatidylethanolamine (ditetradec-7-enoyl, n-C14:1) + AMP + Diphosphate  (cytosol)
   Genes: ECO111_3565

109. 2-acyl-glycerophospho-glycerol acyltransferase (n-C14:1) (2AGPGAT141)
   ATP + tetradecenoate (n-C14:1) + 2-Acyl-sn-glycero-3-phosphoglycerol (n-C14:1) → Phosphatidylglycerol (ditetradec-7-enoyl, n-C14:1) + AMP + Diphosphate  (cytosol)
   Genes: ECO111_3565

110. acyl-(acyl carrier protein):phosphate acyltransferase (C16:0) (ACPPAT160)
   Palmitoyl-ACP (n-C16:0ACP) + Phosphate + H+ → Hexadecanoyl-phosphate (n-C16:0) + acyl carrier protein  (cytosol)
   Genes: ECO111_1371 and ECO111_1367

111. acylphosphatase (C16:0) (APH160)
   H2O + Hexadecanoyl-phosphate (n-C16:0) → Phosphate + 2 H+ + Hexadecanoate (n-C16:0)  (cytosol)
   Genes: ECO111_1036

112. 2-acyl-glycerophospho-ethanolamine acyltransferase (n-C16:0) (2AGPEAT160), EC 2.3.1.40
   ATP + Hexadecanoate (n-C16:0) + 2-Acyl-sn-glycero-3-phosphoethanolamine (n-C16:0) → phosphatidylethanolamine (dihexadecanoyl, n-C16:0) + AMP + Diphosphate  (cytosol)
   Genes: ECO111_3565

113. 2-acyl-glycerophospho-glycerol acyltransferase (n-C16:0) (2AGPGAT160)
   ATP + Hexadecanoate (n-C16:0) + 2-Acyl-sn-glycero-3-phosphoglycerol (n-C16:0) → Diphosphate + AMP + Phosphatidylglycerol (dihexadecanoyl, n-C16:0)  (cytosol)
   Genes: ECO111_3565

114. acyl-(acyl carrier protein):phosphate acyltransferase (C16:1) (ACPPAT161)
   cis-hexadec-9-enoyl-[acyl-carrier protein] (n-C16:1) + Phosphate + H+ → Hexadecanoyl-phosphate (n-C16:1) + acyl carrier protein  (cytosol)
   Genes: ECO111_1371 and ECO111_1367

115. acylphosphatase (C16:1) (APH161)
   H2O + Hexadecanoyl-phosphate (n-C16:1) → Hexadecenoate (n-C16:1) + Phosphate + 2 H+  (cytosol)
   Genes: ECO111_1036

116. 2-acyl-glycerophospho-ethanolamine acyltransferase (n-C16:1) (2AGPEAT161)
   ATP + Hexadecenoate (n-C16:1) + 2-Acyl-sn-glycero-3-phosphoethanolamine (n-C16:1) → phosphatidylethanolamine (dihexadec-9enoyl, n-C16:1) + AMP + Diphosphate  (cytosol)
   Genes: ECO111_3565

117. 2-acyl-glycerophospho-glycerol acyltransferase (n-C16:1) (2AGPGAT161)
   ATP + Hexadecenoate (n-C16:1) + 2-Acyl-sn-glycero-3-phosphoglycerol (n-C16:1) → AMP + Phosphatidylglycerol (dihexadec-9-enoyl, n-C16:1) + Diphosphate  (cytosol)
   Genes: ECO111_3565

118. acyl-(acyl carrier protein):phosphate acyltransferase (C18:0) (ACPPAT180)
   Octadecanoyl-ACP (n-C18:0ACP) + Phosphate + H+ → Octadecanoyl-phosphate (n-C18:0) + acyl carrier protein  (cytosol)
   Genes: ECO111_1371 and ECO111_1367

119. acylphosphatase (C18:0) (APH180)
   H2O + Octadecanoyl-phosphate (n-C18:0) → octadecanoate (n-C18:0) + Phosphate + 2 H+  (cytosol)
   Genes: ECO111_1036

120. 2-acyl-glycerophospho-ethanolamine acyltransferase (n-C18:0) (2AGPEAT180), EC 2.3.1.40
   ATP + octadecanoate (n-C18:0) + 2-Acyl-sn-glycero-3-phosphoethanolamine (n-C18:0) → AMP + phosphatidylethanolamine (dioctadecanoyl, n-C18:0) + Diphosphate  (cytosol)
   Genes: ECO111_3565

121. 2-acyl-glycerophospho-glycerol acyltransferase (n-C18:0) (2AGPGAT180)
   ATP + octadecanoate (n-C18:0) + 2-Acyl-sn-glycero-3-phosphoglycerol (n-C18:0) → Phosphatidylglycerol (dioctadecanoyl, n-C18:0) + AMP + Diphosphate  (cytosol)
   Genes: ECO111_3565

122. acyl-(acyl carrier protein):phosphate acyltransferase (C18:1) (ACPPAT181)
   Phosphate + H+ + cis-octadec-11-enoyl-[acyl-carrier protein] (n-C18:1) → Octadecanoyl-phosphate (n-C18:1) + acyl carrier protein  (cytosol)
   Genes: ECO111_1371 and ECO111_1367

123. acylphosphatase (C18:1) (APH181)
   H2O + Octadecanoyl-phosphate (n-C18:1) → Phosphate + octadecenoate (n-C18:1) + 2 H+  (cytosol)
   Genes: ECO111_1036

124. 2-acyl-glycerophospho-ethanolamine acyltransferase (n-C18:1) (2AGPEAT181)
   ATP + octadecenoate (n-C18:1) + 2-Acyl-sn-glycero-3-phosphoethanolamine (n-C18:1) → phosphatidylethanolamine (dioctadec-11-enoyl, n-C18:1) + Diphosphate + AMP  (cytosol)
   Genes: ECO111_3565